One subsystem of SRR9220211.asm1 (Gibbons-Lab/2021_microbiome_course_data), a genome-scale metabolic model of an organism or community that the file does not name: 4 reactions and 1 gene.
The model file names no subsystems; reactions are grouped by the subsystem or pathway that their identifiers have in BiGG, VMH, KEGG or MetaCyc, so a group may be only a fragment of its pathway.

1. Hydrolysis of galactomannan
   Galactomannan(n=4 repeat units mannose, alpha-1,4 man) + 3 H2O → D-Galactose + 3 D-Mannose  (cytosol)
   Genes: k141_532_29

2. Hydrolysis of galactomannan
   Galactomannan(n=6 repeat units mannose, alpha-1,4 man) + 5 H2O → 2 D-Galactose + 4 D-Mannose  (cytosol)
   Genes: k141_532_29

3. Mannase
   H2O + Mannotriose (beta-1,4) → D-Mannose + Mannobiose (beta-1,4)  (cytosol)

4. Mannase
   H2O + Mannobiose (beta-1,4) → 2 D-Mannose  (cytosol)

Subsystem: Mannan Metabolism